One subsystem of lane122s000601_bin.8.s (franciscozorrilla/soil_auxo), a genome-scale metabolic model of an organism or community that the file does not name: 7 reactions and 3 genes.
The model file names no subsystems; reactions are grouped by the subsystem or pathway that their identifiers have in BiGG, VMH, KEGG or MetaCyc, so a group may be only a fragment of its pathway.

1. 5 formethyltetrahydrofolate cyclo ligase, EC 6.3.3.2
   5-Formyltetrahydrofolate + ATP -> ADP + 5,10-Methenyltetrahydrofolate + Phosphate  (cytosol)
   Genes: NODE_263_length_1499_cov_0_979606_3

2. Methenyltetrahydrofolate cyclohydrolase, EC 1.5.1.15, 3.5.4.9
   H2O + 5,10-Methenyltetrahydrofolate <-> 10-Formyltetrahydrofolate + H+  (cytosol)
   Genes: NODE_263_length_1499_cov_0_979606_2

3. Methylenetetrahydrofolate dehydrogenase (NADP), EC 1.5.1.5
   5,10-Methylenetetrahydrofolate + NADP+ <-> 5,10-Methenyltetrahydrofolate + NADPH  (cytosol)
   Genes: NODE_263_length_1499_cov_0_979606_2

4. Glycine Cleavage System, EC 1.4.4.2, 1.8.1.4, 2.1.2.10
   Glycine + NAD+ + 5,6,7,8-Tetrahydrofolate -> CO2 + 5,10-Methylenetetrahydrofolate + NADH + Ammonium  (cytosol)
   Genes: NODE_142_length_2367_cov_0_943231_4

5. Methylenetetrahydrofolate dehydrogenase  NAD, EC 1.5.1.15
   5,10-Methylenetetrahydrofolate + NAD+ -> 5,10-Methenyltetrahydrofolate + NADH  (cytosol)
   Genes: NODE_263_length_1499_cov_0_979606_2

6. 5 10 methylenetetrahydrofolatereductase  NADPH, EC 1.5.1.20
   2 H+ + 5,10-Methylenetetrahydrofolate + NADPH -> 5-Methyltetrahydrofolate + NADP+  (cytosol)

7. Unk 49
   2-Amino-4-hydroxy-6-(erythro-1,2,3-trihydroxypropyl)dihydropteridine triphosphate + 2 H2O -> Dihydroneopterin + H+ + Phosphate + Diphosphate  (cytosol)

Subsystem: Folate Metabolism